Carbon fixation in photosynthetic organisms in Lactiplantibacillus plantarum
Subsystem of Lactobacillus plantarum strain 10CH (Tjmoutinho/Lactobacillus), a genome-scale metabolic model of Lactiplantibacillus plantarum. It holds 4 reactions and 7 genes.
The model file names no subsystems; reactions are grouped by the subsystem or pathway that their identifiers have in BiGG, VMH, KEGG or MetaCyc, so a group may be only a fragment of its pathway.

1. Sedoheptulose 1,7-bisphosphate D-glyceraldehyde-3-phosphate-lyase, EC 4.1.2.-, 4.1.2.13
   Sedoheptulose 1,7-bisphosphate ⇌ Glycerone-phosphate + D-Erythrose4-phosphate  (cytosol)
   Genes: 1590_._385_._peg_._1200

2. D-Fructose 6-phosphate:D-glyceraldehyde-3-phosphate glycolaldehyde transferase, EC 2.2.1.1
   D-fructose-6-phosphate + Glyceraldehyde3-phosphate ⇌ D-Xylulose5-phosphate + D-Erythrose4-phosphate  (cytosol)
   Genes: 1590_._385_._peg_._1924 or 1590_._385_._peg_._3002 or 1590_._385_._peg_._743

3. Sedoheptulose 1,7-bisphosphate 1-phosphohydrolase, EC 3.1.3.11, 3.1.3.37
   H2O + Sedoheptulose 1,7-bisphosphate → Phosphate + Sedoheptulose7-phosphate  (cytosol)
   Genes: 1590_._385_._peg_._573

4. D-fructose-6-phosphate D-erythrose-4-phosphate-lyase (adding phosphate; acetyl-phosphate-forming), EC 4.1.2.22
   Phosphate + D-fructose-6-phosphate → H2O + Acetylphosphate + D-Erythrose4-phosphate  (cytosol)
   Genes: 1590_._385_._peg_._1938 or 1590_._385_._peg_._40